filtered-Reactions.tbl (DriesClose/Validation-PaRMMoSaHN): fatty acid elongation -- saturated
Organism: an organism or community that the file does not name
50 reactions and 6 genes.

1. Dodecanoyl-[acyl-carrier protein]:malonyl-CoA C-acyltransferase(decarboxylating, oxoacyl- and enoyl-reducing), EC 1.3.1.9
   H+ + NADH + (2E)-Dodecenoyl-[acp] => NAD + Dodecanoyl-ACP  (cytosol)
   Genes: EABAIN_02770 or EABAIN_03965
   KEGG R04724; MetaNetX MNXR109080

2. dodecanoyl-[acyl-carrier-protein]:malonyl-[acyl-carrier-protein] C-acyltransferase (decarboxylating), EC 2.3.1.180
   H+ + Dodecanoyl-ACP + Malonyl-acyl-carrierprotein- => CO2 + 3-oxotetradecanoyl-acp + ACP  (cytosol)
   Genes: EABAIN_03965 or EABAIN_04180 or EABAIN_04200
   KEGG R04726; MetaNetX MNXR109082

3. (3R)-3-Hydroxybutanoyl-[acyl-carrier-protein] hydro-lyase, EC 4.2.1.59, 4.2.1.58, 4.2.1.60, 4.2.1.61
   (R)-3-Hydroxybutanoyl-[acyl-carrier protein] => H2O + But-2-enoyl-[acyl-carrier protein]  (cytosol)
   Genes: EABAIN_02765 or EABAIN_04210
   KEGG R04428; MetaNetX MNXR94886

4. Butyryl-[acyl-carrier protein]:malonyl-CoA C-acyltransferase(decarboxylating, oxoacyl- and enoyl-reducing), EC 1.3.1.9
   H+ + NADH + But-2-enoyl-[acyl-carrier protein] => NAD + Butyryl-ACP  (cytosol)
   Genes: EABAIN_02770 or EABAIN_03965
   KEGG R04429; MetaNetX MNXR108883

5. butyryl-[acyl-carrier protein]:malonyl-[acyl-carrier-protein] C-acyltransferase (decarboxylating), EC 2.3.1.180
   H+ + Butyryl-ACP + Malonyl-acyl-carrierprotein- => CO2 + 3-Oxohexanoyl-[acp] + ACP  (cytosol)
   Genes: EABAIN_03965 or EABAIN_04180 or EABAIN_04200
   KEGG R04952; MetaNetX MNXR109245

6. 3-hydroxyacyl-[acyl-carrier-protein] dehydratase (n-C4:0), EC 4.2.1.59, 4.2.1.58, 4.2.1.60, 4.2.1.61
   (R)-3-Hydroxyacyl-[acyl-carrier protein] <=> H2O + But-2-enoyl-[acyl-carrier protein]  (cytosol)
   Genes: EABAIN_02765 or EABAIN_04210

7. (3R)-3-Hydroxybutanoyl-[acyl-carrier-protein] hydro-lyase, EC 4.2.1.59, 4.2.1.58, 4.2.1.60, 4.2.1.61
   D-3-Hydroxyhexanoyl-[acp] <=> H2O + (2E)-Hexenoyl-[acp]  (cytosol)
   Genes: EABAIN_02765 or EABAIN_03965 or EABAIN_04210
   KEGG R04954; MetaNetX MNXR94887

8. Hexanoyl-[acyl-carrier protein]:malonyl-CoA C-acyltransferase(decarboxylating, oxoacyl- and enoyl-reducing), EC 1.3.1.9
   H+ + NADH + (2E)-Hexenoyl-[acp] => NAD + Hexanoyl-ACP  (cytosol)
   Genes: EABAIN_02770 or EABAIN_03965
   KEGG R04955; MetaNetX MNXR109246

9. hexanoyl-[acyl-carrier protein]:malonyl-[acyl-carrier-protein] C-acyltransferase (decarboxylating), EC 2.3.1.180
   H+ + Hexanoyl-ACP + Malonyl-acyl-carrierprotein- => CO2 + 3-oxooctanoyl-acp + ACP  (cytosol)
   Genes: EABAIN_03965 or EABAIN_04180 or EABAIN_04200
   KEGG R04957; MetaNetX MNXR109248

10. Hexanoyl-[acyl-carrier protein]:oxoacyl- and enoyl-reducing and thioester-hydrolysing), EC 1.3.1.10, 1.3.1.104, 1.3.1.39
   H+ + NADPH + (2E)-Hexenoyl-[acp] => NADP + Hexanoyl-ACP  (cytosol)
   Genes: EABAIN_02770 or EABAIN_03965
   KEGG R04956; MetaNetX MNXR109247

11. (3R)-3-Hydroxypalmitoyl-[acyl-carrier-protein] hydro-lyase, EC 4.2.1.59, 4.2.1.58, 4.2.1.60, 4.2.1.61
   R-3-hydroxypalmitoyl-acyl-carrierprotein- <=> H2O + (2E)-Hexadecenoyl-[acp]  (cytosol)
   Genes: EABAIN_02765 or EABAIN_03965 or EABAIN_04210
   KEGG R04544; MetaNetX MNXR94881

12. Hexadecanoyl-[acyl-carrier protein]:malonyl-CoA C-acyltransferase(decarboxylating, oxoacyl- and enoyl-reducing), EC 1.3.1.9
   H+ + NADH + (2E)-Hexadecenoyl-[acp] => NAD + hexadecanoyl-acp  (cytosol)
   Genes: EABAIN_02770 or EABAIN_03965
   KEGG R04969; MetaNetX MNXR109258

13. trans hexadecenoyl-[acp] reductase, EC 1.3.1.9
   H+ + NADH + (2E)-Hexadecenoyl-[acp] => NAD + Palmitoyl-ACP  (cytosol)
   Genes: EABAIN_02770

14. 3-oxoacyl-[acyl-carrier-protein] synthase (n-C18:0), EC 2.3.1.179, 2.3.1.41
   H+ + Malonyl-acyl-carrierprotein- + Palmitoyl-ACP => CO2 + ACP + 3-Oxooctadecanoyl-[acyl-carrier protein]  (cytosol)
   Genes: EABAIN_04200

15. trans hexadecenoyl-[acp] reductase (NADPH, B-specific), EC 1.3.1.10, 1.3.1.104, 1.3.1.39
   H+ + NADPH + (2E)-Hexadecenoyl-[acp] <=> NADP + Palmitoyl-ACP  (cytosol)
   Genes: EABAIN_02770

16. (3R)-3-Hydroxybutanoyl-[acyl-carrier-protein] hydro-lyase, EC 4.2.1.59, 4.2.1.58, 4.2.1.60, 4.2.1.61
   (R)-3-Hydroxydecanoyl-[acyl-carrier protein] <=> H2O + (2E)-Decenoyl-[acp]  (cytosol)
   Genes: EABAIN_02765 or EABAIN_03965 or EABAIN_04210
   KEGG R04535; MetaNetX MNXR94876

17. Decanoyl-[acyl-carrier protein]:malonyl-CoA C-acyltransferase(decarboxylating, oxoacyl- and enoyl-reducing), EC 1.3.1.9
   H+ + NADH + (2E)-Decenoyl-[acp] => NAD + Decanoyl-ACP  (cytosol)
   Genes: EABAIN_02770 or EABAIN_03965
   KEGG R04961; MetaNetX MNXR109252

18. Decanoyl-[acyl-carrier protein]:malonyl-[acyl-carrier-protein] C-acyltransferase (decarboxylating), EC 2.3.1.180
   H+ + Decanoyl-ACP + Malonyl-acyl-carrierprotein- => CO2 + 3-oxododecanoyl-acp + ACP  (cytosol)
   Genes: EABAIN_03965 or EABAIN_04180 or EABAIN_04200
   KEGG R04963; MetaNetX MNXR109254

19. (3R)-3-Hydroxybutanoyl-[acyl-carrier-protein] hydro-lyase, EC 4.2.1.59, 4.2.1.58, 4.2.1.60, 4.2.1.61
   (R)-3-Hydroxyoctanoyl-[acyl-carrier protein] => H2O + (2E)-Octenoyl-[acp]  (cytosol)
   Genes: EABAIN_02765 or EABAIN_03965 or EABAIN_04210
   KEGG R04537; MetaNetX MNXR94888

20. Octanoyl-[acyl-carrier protein]:malonyl-CoA C-acyltransferase(decarboxylating, oxoacyl- and enoyl-reducing), EC 1.3.1.9
   H+ + NADH + (2E)-Octenoyl-[acp] => NAD + Octanoyl-ACP  (cytosol)
   Genes: EABAIN_02770 or EABAIN_03965
   KEGG R04958; MetaNetX MNXR109249

21. Octanoyl-[acyl-carrier protein]:malonyl-[acyl-carrier-protein] C-acyltransferase (decarboxylating), EC 2.3.1.180
   H+ + Octanoyl-ACP + Malonyl-acyl-carrierprotein- => CO2 + 3-oxodecanoyl-acp + ACP  (cytosol)
   Genes: EABAIN_03965 or EABAIN_04180 or EABAIN_04200
   KEGG R04960; MetaNetX MNXR109251

22. Octanoyl-[acyl-carrier protein]:malonyl-CoA C-acyltransferase(decarboxylating, oxoacyl- and enoyl-reducing and thioester-hydrolysing), EC 1.3.1.10, 1.3.1.104, 1.3.1.39
   H+ + NADPH + (2E)-Octenoyl-[acp] => NADP + Octanoyl-ACP  (cytosol)
   Genes: EABAIN_02770 or EABAIN_03965
   KEGG R04959; MetaNetX MNXR109250

23. (3R)-3-Hydroxypalmitoyl-[acyl-carrier-protein] hydro-lyase, EC 4.2.1.59, 4.2.1.58, 4.2.1.60, 4.2.1.61
   HMA <=> H2O + (2E)-Tetradecenoyl-[acp]  (cytosol)
   Genes: EABAIN_02765 or EABAIN_03965 or EABAIN_04210
   KEGG R04568; MetaNetX MNXR94879

24. Tetradecanoyl-[acyl-carrier protein]:malonyl-CoA C-acyltransferase(decarboxylating, oxoacyl- and enoyl-reducing), EC 1.3.1.9
   H+ + NADH + (2E)-Tetradecenoyl-[acp] => NAD + Myristoyl-ACP  (cytosol)
   Genes: EABAIN_02770 or EABAIN_03965
   KEGG R04966; MetaNetX MNXR109255

25. Tetradecanoyl-[acyl-carrier protein]:malonyl-[acyl-carrier-protein] C-acyltransferase (decarboxylating), EC 2.3.1.180
   H+ + Myristoyl-ACP + Malonyl-acyl-carrierprotein- => CO2 + 3-oxohexadecanoyl-acp + ACP  (cytosol)
   Genes: EABAIN_03965 or EABAIN_04180 or EABAIN_04200
   KEGG R04968; MetaNetX MNXR109257

26. Dodecanoyl-[acyl-carrier protein]: malonyl-CoA C-acyltransferase(decarboxylating, oxoacyl- and enoyl-reducing and thioester-hydrolysing), EC 1.3.1.10, 1.3.1.104, 1.3.1.39
   H+ + NADPH + (2E)-Dodecenoyl-[acp] => NADP + Dodecanoyl-ACP  (cytosol)
   Genes: EABAIN_02770 or EABAIN_03965
   KEGG R04725; MetaNetX MNXR109081

27. acyl-[acyl-carrier-protein]:NAD+ oxidoreductase, EC 1.3.1.9
   H+ + NADH + trans-2,3-Dehydroacyl-[acyl-carrier protein] => NAD + Acyl-[acyl-carrier protein]  (cytosol)
   Genes: EABAIN_02770
   KEGG R01403; MetaNetX MNXR106970

28. Acyl-[acyl-carrier protein]:NADP+ oxidoreductase (A-specific), EC 1.3.1.10, 1.3.1.104, 1.3.1.39
   H+ + NADPH + trans-2,3-Dehydroacyl-[acyl-carrier protein] => NADP + Acyl-[acyl-carrier protein]  (cytosol)
   Genes: EABAIN_02770
   KEGG R01404; MetaNetX MNXR106971

29. (3R)-3-Hydroxypalmitoyl-[acyl-carrier protein] hydro-lyase, EC 4.2.1.59, 4.2.1.58, 4.2.1.60, 4.2.1.61
   R-3-hydroxypalmitoyl-acyl-carrierprotein- <=> H2O + 2-Hexadecenoyl-[acyl-carrier protein]  (cytosol)
   Genes: EABAIN_02765 or EABAIN_04210

30. rxn07579, EC 1.3.1.9
   H+ + NADH + (2E)-Octadecenoyl-[acp] => NAD + Stearoyl-[acyl-carrier protein]  (cytosol)
   Genes: EABAIN_02770
   KEGG R07765; MetaNetX MNXR111353

31. 3-hydroxyacyl-[acyl-carrier-protein] dehydratase (n-C12:1), EC 4.2.1.59, 4.2.1.58, 4.2.1.60, 4.2.1.61
   (R)-3-hydroxy-cis-dodec-5-enoyl-[acyl-carrier protein] => H2O + trans-3-cis-5-dodecenoyl-[acyl-carrier protein]  (cytosol)
   Genes: EABAIN_02765 or EABAIN_04210

32. enoyl-[acyl-carrier-protein] reductase (NADH) (n-C12:1), EC 1.3.1.9
   H+ + NADH + trans-3-cis-5-dodecenoyl-[acyl-carrier protein] <=> NAD + cis-dodec-5-enoyl-[acyl-carrier protein]  (cytosol)
   Genes: EABAIN_02770

33. 3-oxoacyl-[acyl-carrier-protein] synthase (n-C14:1), EC 2.3.1.179, 2.3.1.41
   H+ + Malonyl-acyl-carrierprotein- + cis-dodec-5-enoyl-[acyl-carrier protein] => CO2 + ACP + 3-oxo-cis-myristol-7-eoyl-[acyl-carrier protein]  (cytosol)
   Genes: EABAIN_04200

34. 3-hydroxyacyl-[acyl-carrier-protein] dehydratase (n-C14:1), EC 4.2.1.59, 4.2.1.58, 4.2.1.60, 4.2.1.61
   (R)-3-hydroxy-cis-myristol-7-eoyl-[acyl-carrier protein] => H2O + trans-3-cis-7-myristoleoyl-[acyl-carrier protein]  (cytosol)
   Genes: EABAIN_02765 or EABAIN_04210

35. enoyl-[acyl-carrier-protein] reductase (NADH) (n-C14:1), EC 1.3.1.9
   H+ + NADH + trans-3-cis-7-myristoleoyl-[acyl-carrier protein] <=> NAD + Tetradecenoyl-ACP  (cytosol)
   Genes: EABAIN_02770

36. 3-oxoacyl-[acyl-carrier-protein] synthase (n-C16:1), EC 2.3.1.179, 2.3.1.41
   H+ + Malonyl-acyl-carrierprotein- + Tetradecenoyl-ACP => CO2 + ACP + 3-oxo-cis-palm-9-eoyl-[acyl-carrier protein]  (cytosol)
   Genes: EABAIN_04200

37. 3-hydroxyacyl-[acyl-carrier-protein] dehydratase (n-C16:1), EC 4.2.1.59, 4.2.1.58, 4.2.1.60, 4.2.1.61
   (R)-3-hydroxy-cis-palm-9-eoyl-[acyl-carrier protein] => H2O + trans-3-cis-9-palmitoleoyl-[acyl-carrier protein]  (cytosol)
   Genes: EABAIN_02765 or EABAIN_04210

38. enoyl-[acyl-carrier-protein] reductase (NADH) (n-C16:1), EC 1.3.1.9
   H+ + NADH + trans-3-cis-9-palmitoleoyl-[acyl-carrier protein] <=> NAD + Hexadecenoyl-ACP  (cytosol)
   Genes: EABAIN_02770

39. 3-oxoacyl-[acyl-carrier-protein] synthase (n-C18:1), EC 2.3.1.179, 2.3.1.41
   H+ + Malonyl-acyl-carrierprotein- + Hexadecenoyl-ACP => CO2 + ACP + 3-oxo-cis-vacc-11-enoyl-[acyl-carrier protein]  (cytosol)
   Genes: EABAIN_04200

40. 3-hydroxyacyl-[acyl-carrier-protein] dehydratase (n-C18:0), EC 4.2.1.59, 4.2.1.58, 4.2.1.60, 4.2.1.61
   R-3-Hydroxyoctadecanoyl-acyl-carrierprotein- => H2O + trans-octadec-2-enoyl-[acyl-carrier protein]  (cytosol)
   Genes: EABAIN_02765 or EABAIN_04210
   KEGG R07764; MetaNetX MNXR94883

41. 3-hydroxyacyl-[acyl-carrier-protein] dehydratase (n-C18:1), EC 4.2.1.59, 4.2.1.58, 4.2.1.60, 4.2.1.61
   (R)-3-hydroxy-cis-vacc-11-enoyl-[acyl-carrier protein] => H2O + trans-3-cis-11-vacceoyl-[acyl-carrier protein]  (cytosol)
   Genes: EABAIN_02765 or EABAIN_04210

42. enoyl-[acyl-carrier-protein] reductase (NADH) (n-C18:1), EC 1.3.1.9
   H+ + NADH + trans-3-cis-11-vacceoyl-[acyl-carrier protein] <=> NAD + Octadecenoyl-ACP  (cytosol)
   Genes: EABAIN_02770

43. 3-oxoacyl-[acyl-carrier-protein] synthase (n-C12:1), EC 2.3.1.179, 2.3.1.41
   H+ + Malonyl-acyl-carrierprotein- + cis-dec-3-enoyl-[acyl-carrier protein] => CO2 + ACP + 3-oxo-cis-dodec-5-enoyl-[acyl-carrier protein]  (cytosol)
   Genes: EABAIN_04200

44. b-ketoacyl synthetase (Iso-C14:0), EC 2.3.1.179, 2.3.1.41
   12 H+ + 8 NADPH + 4 Malonyl-acyl-carrierprotein- + Iso-C6:0 ACP => 4 H2O + 4 CO2 + 8 NADP + 4 ACP + Iso-C14:0 ACP  (cytosol)
   Genes: EABAIN_04200

45. b-ketoacyl synthetase (Iso-C15:0), EC 2.3.1.179, 2.3.1.41
   12 H+ + 8 NADPH + 4 Malonyl-acyl-carrierprotein- + Iso-C7:0 ACP => 4 H2O + 4 CO2 + 8 NADP + 4 ACP + iso-C15:0 ACP  (cytosol)
   Genes: EABAIN_04200

46. b-ketoacyl synthetase (C15:0), EC 2.3.1.179, 2.3.1.41
   15 H+ + 10 NADPH + 5 Malonyl-acyl-carrierprotein- + Fatty Acid (n-C5:0 ACP) => 5 H2O + 5 CO2 + 10 NADP + 5 ACP + pentadecanoyl-ACP (n-C15:0ACP)  (cytosol)
   Genes: EABAIN_04200

47. b-ketoacyl synthetase (Iso-C16:0), EC 2.3.1.179, 2.3.1.41
   15 H+ + 10 NADPH + 5 Malonyl-acyl-carrierprotein- + Iso-C6:0 ACP => 5 H2O + 5 CO2 + 10 NADP + 5 ACP + Iso-C16:0 ACP  (cytosol)
   Genes: EABAIN_04200

48. b-ketoacyl synthetase (C17:0), EC 2.3.1.179, 2.3.1.41
   18 H+ + 12 NADPH + 6 Malonyl-acyl-carrierprotein- + Fatty Acid (n-C5:0 ACP) => 6 H2O + 6 CO2 + 12 NADP + 6 ACP + heptadecanoyl-ACP (n-C17:0ACP)  (cytosol)
   Genes: EABAIN_04200

49. MALONYL-ACPDECARBOX-RXN, EC 2.3.1.179, 2.3.1.41
   H+ + Malonyl-acyl-carrierprotein- => CO2 + Acetyl-ACP  (cytosol)
   Genes: EABAIN_04200

50. Acyl-[acyl-carrier-protein]:malonyl-[acyl-carrier-protein] C-acyltransferase (decarboxylating), EC 2.3.1.180
   H+ + Malonyl-acyl-carrierprotein- + Acetyl-ACP => CO2 + Acetoacetyl-ACP + ACP  (cytosol)
   Genes: EABAIN_03965 or EABAIN_04180 or EABAIN_04200
   KEGG R04355; MetaNetX MNXR100912

Genes: EABAIN_02770, EABAIN_03965, EABAIN_02765, EABAIN_04210, EABAIN_04180, EABAIN_04200